Path2Models BMID000000140808: Ascorbate and aldarate metabolism
Organism: Rhodothermus marinus SG0.5JP17-172
2 reactions and 5 genes.
The model assigns no subsystems; reactions are grouped by the KEGG pathway of their KEGG reaction, so a group may be only a fragment of its pathway. Arrows are two-way because the pipeline did not curate directions.

1. L-ribulose-5-phosphate 4-epimerase (MNXR4588_i), EC 5.1.3.4
   D-xylulose 5-phosphate(2-) <=> L-ribulose 5-phosphate(2-)  (intracellular)
   Genes: Rhom172_0467 or MetaCyc_GJAN_481_MONOMER
   KEGG R05850

2. UDP-glucose:NAD+ 6-oxidoreductase (MNXR24865_i), EC 1.1.1.22
   H2O + UDP-D-glucose(2-) + 2 NAD(+) <=> 3 H(+) + 2 NADH(2-) + UDP-alpha-D-glucuronate(3-)  (intracellular)
   Genes: Rhom172_1814 or MetaCyc_GJAN_1142_MONOMER or MetaCyc_GJAN_1853_MONOMER
   KEGG R00286

Genes: Rhom172_0467, MetaCyc_GJAN_481_MONOMER, Rhom172_1814, MetaCyc_GJAN_1142_MONOMER, MetaCyc_GJAN_1853_MONOMER